Aminobenzoate degradation in Parabacteroides distasonis
Subsystem of 823.3332 (emmamglass/ProbioticsAndWomensHealth), a genome-scale metabolic model of Parabacteroides distasonis. It holds 4 reactions and 4 genes.
The model file names no subsystems; reactions are grouped by the subsystem or pathway that their identifiers have in BiGG, VMH, KEGG or MetaCyc, so a group may be only a fragment of its pathway.
Gene identifiers with a prefix, such as lagg:B0E33_10030, appear to be sequence matches in KEGG and can belong to other species.

1. Acylamide aminohydrolase (rxn03869_c), EC 3.5.1.4
   Benzamide + H2O → Benzoate + NH3  (cytosol)
   Genes: lagg:B0E33_10030

2. Benzoyl phosphate phosphohydrolase (rxn01034_c), EC 3.6.1.7
   Benzoyl phosphate + H2O → Phosphate + H+ + Benzoate  (cytosol)
   Genes: vmo:VMUT_0234

3. vanillin:NAD oxidoreductase (rxn03969_c), EC 1.2.1.67
   Vanillin + H2O + NAD ⇌ Vanillate + NADH + 2 H+  (cytosol)
   Genes: pstg:E8M01_18255

4. rxn07541 (rxn07541_c), EC 1.7.1.-
   o-Nitrobenzoate + 2 NADPH + 2 H+ ⇌ o-Hydroxylaminobenzoate + H2O + 2 NADP  (cytosol)
   Genes: ag:BAF56676